Pathway: Photosynthesis - Mesorhizobium sp. NBSH29
KEGG pathway mesn00195
Organism: Mesorhizobium sp. NBSH29
The steps and any description are KEGG's general ones. This genome's genes are matched to them by orthology.
Only part of this genome's gene assignments is listed here.
Class: Metabolism > Energy metabolism

[Genes]
atpD (GA830_03425): F-type H+/Na+-transporting ATPase subunit beta [K02112; EC 7.1.2.2, 7.2.2.1]

[Modules complete in this genome]
F-type ATPase, prokaryotes and chloroplasts (M00157)
